One subsystem of output_orthofinder_from_IAI1 (PaulineGHG/aucomana), a genome-scale metabolic model of an organism or community that the file does not name: 6 reactions and 6 genes.

reaction | equation | compartment | EC | gene rule | PMID
3,4-dihydroxy-2-butanone-4-phosphate synthase | D-ribulose 5-phosphate → H+ + formate + 1-deoxy-L-glycero-tetrulose 4-phosphate | cytosol | - | LF82_1878 | -
GTP cyclohydrolase II | 3 H2O + GTP → 2 H+ + diphosphate + 2,5-diamino-6-(5-phospho-D-ribosylamino)pyrimidin-4(3H)-one + formate | cytosol | - | LF82_1877 | -
riboflavin synthase, alpha subunit | H+ + 2 6,7-dimethyl-8-(1-D-ribityl)lumazine → 5-amino-6-(D-ribitylamino)uracil + riboflavin | cytosol | - | (LF82_1879) or (LF82_1881) | -
bifunctional riboflavin kinase and FAD synthetase | riboflavin + ATP → FMN + ADP + H+ | cytosol | - | LF82_1882 | -
bifunctional riboflavin kinase and FAD synthetase | FMN + H+ + ATP ⇌ FAD + diphosphate | cytosol | - | LF82_1882 | -
2,5-diamino-6-(5-phosphoribitylamino)pyrimidin-4(3H)-one deaminase | H+ + 2,5-diamino-6-(5-phospho-D-ribitylamino)pyrimidin-4(3H)-one + H2O → 5-amino-6-(5-phospho-D-ribitylamino)uracil + ammonium | cytosol | - | LF82_1880 | -

Genes: LF82_1878, LF82_1882, LF82_1877, LF82_1879, LF82_1881, LF82_1880

Subsystem: flavin biosynthesis III (fungi)